EMBL GEMs Kallipyga gabonensis GM4: Cofactor and Prosthetic Group Biosynthesis
Organism: Kallipyga gabonensis GM4
75 reactions and 37 genes.
The model file names no subsystems; reactions are grouped by the subsystem or pathway that their identifiers have in BiGG, VMH, KEGG or MetaCyc, so a group may be only a fragment of its pathway.

1. Biotin synthase (BTS3r), EC 2.8.1.6
   Dethiobiotin + 2 Sulfur <=> Biotin + Hydrogen sulfide  (cytosol)

2. 3,4-Dihydroxy-2-butanone-4-phosphate synthase (DB4PS), EC 4.1.99.12
   D-Ribulose 5-phosphate => 3,4-dihydroxy-2-butanone 4-phosphate + Formate + H+  (cytosol)
   Genes: WP_053942410.1

3. Riboflavin synthase (RBFSa), EC 2.5.1.78
   4-(1-D-Ribitylamino)-5-aminouracil + 3,4-dihydroxy-2-butanone 4-phosphate => 6,7-Dimethyl-8-(1-D-ribityl)lumazine + 2 H2O + Phosphate  (cytosol)
   Genes: WP_053942190.1 or (WP_053942190.1 and WP_053942191.1)

4. Riboflavin synthase (RBFSb), EC 2.5.1.9
   2 6,7-Dimethyl-8-(1-D-ribityl)lumazine => 4-(1-D-Ribitylamino)-5-aminouracil + Riboflavin  (cytosol)
   Genes: WP_053942190.1 or (WP_053942190.1 and WP_053942191.1)

5. Riboflavin kinase (RBFK), EC 2.7.1.26
   ATP + Riboflavin => ADP + FMN + H+  (cytosol)
   Genes: WP_082338252.1

6. FMN adenylyltransferase (FMNAT), EC 2.7.7.2
   ATP + FMN + H+ => Flavin adenine dinucleotide oxidized + Diphosphate  (cytosol)
   Genes: WP_082338252.1

7. FMN reductase (FMNRx), EC 1.5.1.42
   FMN + H+ + Nicotinamide adenine dinucleotide - reduced => Reduced FMN + Nicotinamide adenine dinucleotide  (cytosol)
   Genes: WP_053942828.1

8. Dihydrofolate synthase (DHFS), EC 6.3.2.17
   ATP + Dihydropteroate + L-Glutamate => ADP + 7,8-Dihydrofolate + H+ + Phosphate  (cytosol)
   Genes: WP_053942543.1 or WP_053943162.1

9. Dihydrofolate reductase (DHFR), EC 1.5.1.3
   7,8-Dihydrofolate + H+ + Nicotinamide adenine dinucleotide phosphate - reduced <=> Nicotinamide adenine dinucleotide phosphate + 5,6,7,8-Tetrahydrofolate  (cytosol)
   Genes: WP_082337967.1

10. 1-deoxy-D-xylulose 5-phosphate synthase (DXPS), EC 2.2.1.7
   Glyceraldehyde 3-phosphate + H+ + Pyruvate => CO2 + 1-deoxy-D-xylulose 5-phosphate  (cytosol)

11. 1-deoxy-D-xylulose reductoisomerase (DXPRIi), EC 1.1.1.267
   1-deoxy-D-xylulose 5-phosphate + H+ + Nicotinamide adenine dinucleotide phosphate - reduced => 2-C-methyl-D-erythritol 4-phosphate + Nicotinamide adenine dinucleotide phosphate  (cytosol)

12. 2-C-methyl-D-erythritol 4-phosphate cytidylyltransferase (MEPCT), EC 2.7.7.60
   2-C-methyl-D-erythritol 4-phosphate + CTP + H+ => 4-(cytidine 5'-diphospho)-2-C-methyl-D-erythritol + Diphosphate  (cytosol)
   Genes: WP_053942399.1

13. 4-(cytidine 5'-diphospho)-2-C-methyl-D-erythritol kinase (CDPMEK), EC 2.7.1.148
   4-(cytidine 5'-diphospho)-2-C-methyl-D-erythritol + ATP => 2-phospho-4-(cytidine 5'-diphospho)-2-C-methyl-D-erythritol + ADP + H+  (cytosol)
   Genes: WP_053942515.1

14. 2-C-methyl-D-erythritol 2,4-cyclodiphosphate synthase (MECDPS), EC 4.6.1.12
   2-phospho-4-(cytidine 5'-diphospho)-2-C-methyl-D-erythritol => 2-C-methyl-D-erythritol 2,4-cyclodiphosphate + CMP  (cytosol)
   Genes: WP_053942426.1

15. 2C-methyl-D-erythritol 2,4 cyclodiphosphate dehydratase (MECDPDH2)
   2-C-methyl-D-erythritol 2,4-cyclodiphosphate + Nicotinamide adenine dinucleotide - reduced => 1-hydroxy-2-methyl-2-(E)-butenyl 4-diphosphate + H2O + Nicotinamide adenine dinucleotide  (cytosol)
   Genes: WP_053943316.1

16. 1-hydroxy-2-methyl-2-(E)-butenyl 4-diphosphate reductase (dmpp) (DMPPS), EC 1.17.1.2
   H+ + 1-hydroxy-2-methyl-2-(E)-butenyl 4-diphosphate + Nicotinamide adenine dinucleotide - reduced => Dimethylallyl diphosphate + H2O + Nicotinamide adenine dinucleotide  (cytosol)
   Genes: WP_053943347.1

17. Dimethylallyltranstransferase (DMATT), EC 2.5.1.1
   Dimethylallyl diphosphate + Isopentenyl diphosphate => Geranyl diphosphate + Diphosphate  (cytosol)
   Genes: WP_053943355.1

18. Geranyltranstransferase (GRTT), EC 2.5.1.10
   Geranyl diphosphate + Isopentenyl diphosphate => Farnesyl diphosphate + Diphosphate  (cytosol)
   Genes: WP_053943355.1

19. Octaprenyl pyrophosphate synthase (OCTDPS), EC 2.5.1.90
   Farnesyl diphosphate + 5 Isopentenyl diphosphate => All-trans-Octaprenyl diphosphate + 5 Diphosphate  (cytosol)

20. 1,4-dihydroxy-2-naphthoate octaprenyltransferase (DHNAOT)
   1,4-Dihydroxy-2-naphthoate + All-trans-Octaprenyl diphosphate => 2-Demethylmenaquinone 8 + CO2 + H+ + Diphosphate  (cytosol)

21. Undecaprenyl diphosphate synthase (UDCPDPS), EC 2.5.1, 2.5.1.31, 2.5.1.
   Farnesyl diphosphate + 8 Isopentenyl diphosphate => 8 Diphosphate + Undecaprenyl diphosphate  (cytosol)
   Genes: WP_082338335.1

22. Isopentenyl-diphosphate D-isomerase (IPDDI), EC 5.3.3.2
   Isopentenyl diphosphate <=> Dimethylallyl diphosphate  (cytosol)
   Genes: WP_082338001.1

23. 1-hydroxy-2-methyl-2-(E)-butenyl 4-diphosphate reductase (ipdp) (IPDPS), EC 1.17.1.2
   H+ + 1-hydroxy-2-methyl-2-(E)-butenyl 4-diphosphate + Nicotinamide adenine dinucleotide - reduced => H2O + Isopentenyl diphosphate + Nicotinamide adenine dinucleotide  (cytosol)
   Genes: WP_053943347.1

24. GDP diphosphokinase (GDPDPK), EC 2.7.6.5
   ATP + GDP => AMP + H+ + Guanosine 3',5'-bis(diphosphate)  (cytosol)
   Genes: WP_053943373.1

25. Guanosine-3',5'-bis(diphosphate) 3'-diphosphatase (PPGPPDP), EC 3.1.7.2
   H2O + Guanosine 3',5'-bis(diphosphate) => GDP + Diphosphate  (cytosol)

26. Glutathione oxidoreductase (GTHOr), EC 1.8.1.7
   Oxidized glutathione + H+ + Nicotinamide adenine dinucleotide phosphate - reduced <=> 2 Reduced glutathione + Nicotinamide adenine dinucleotide phosphate  (cytosol)

27. Formaldehyde glutathione ligase (spontaneous) (FALGTHLs), EC 4.4.1.22
   Formaldehyde + Reduced glutathione <=> Hydroxymethylglutathione  (cytosol)
   Genes: none (spontaneous)

28. Formaldehyde dehydrogenase (FALDH2), EC 1.1.1, 1.1.1.284
   Hydroxymethylglutathione + Nicotinamide adenine dinucleotide <=> S-Formylglutathione + H+ + Nicotinamide adenine dinucleotide - reduced  (cytosol)

29. S-Formylglutathione hydralase (SFGTHi), EC 3.1.2.12
   S-Formylglutathione + H2O => Formate + Reduced glutathione + H+  (cytosol)
   Genes: WP_053942647.1

30. Glutathione hydralase (periplasmic) (GTHRDHpp), EC 3.4.19, 3.4.19.13
   Reduced glutathione + H2O => Cys-Gly + L-Glutamate  (periplasm)

31. GTP cyclohydrolase I (GTPCI), EC 3.5.4.16
   GTP + H2O => 2-Amino-4-hydroxy-6-(erythro-1,2,3-trihydroxypropyl)dihydropteridine triphosphate + Formate + H+  (cytosol)
   Genes: WP_074017994.1

32. Dihydroneopterin triphosphate pyrophosphatase (DNTPPA), EC 3.6.1.67
   2-Amino-4-hydroxy-6-(erythro-1,2,3-trihydroxypropyl)dihydropteridine triphosphate + H2O => Dihydroneopterin monophosphate + H+ + Diphosphate  (cytosol)
   Genes: WP_053942713.1 or WP_074017950.1

33. Dihydroneopterin monophosphate dephosphorylase (DNMPPA), EC 3.6.1.-
   Dihydroneopterin monophosphate + H2O => Dihydroneopterin + Phosphate  (cytosol)

34. GTP cyclohydrolase II (25drapp) (GTPCII2), EC 3.5.4.25
   GTP + 3 H2O => 2,5-Diamino-6-(ribosylamino)-4-(3H)-pyrimidinone 5'-phosphate + Formate + 2 H+ + Diphosphate  (cytosol)
   Genes: WP_053942410.1

35. Diaminohydroxyphosphoribosylaminopryrimidine deaminase (25drapp) (DHPPDA2), EC 3.5.4.26
   2,5-Diamino-6-(ribosylamino)-4-(3H)-pyrimidinone 5'-phosphate + H+ + H2O => 5-Amino-6-(5'-phosphoribosylamino)uracil + Ammonium  (cytosol)
   Genes: WP_053942411.1

36. 5-amino-6-(5-phosphoribosylamino)uracil reductase (APRAUR), EC 1.1.1.193
   5-Amino-6-(5'-phosphoribosylamino)uracil + H+ + Nicotinamide adenine dinucleotide phosphate - reduced => 5-Amino-6-(5'-phosphoribitylamino)uracil + Nicotinamide adenine dinucleotide phosphate  (cytosol)
   Genes: WP_053942411.1

37. Pyrimidine phosphatase (PMDPHT), EC 3.1.3.-
   5-Amino-6-(5'-phosphoribitylamino)uracil + H2O => 4-(1-D-Ribitylamino)-5-aminouracil + Phosphate  (cytosol)

38. GTP diphosphokinase (GTPDPK), EC 2.7.6.5
   ATP + GTP => AMP + Guanosine 3'-diphosphate 5'-triphosphate + H+  (cytosol)
   Genes: WP_053943373.1

39. Guanosine-5'-triphosphate,3'-diphosphate diphosphatase (GTPDPDP), EC 3.6.1.40
   Guanosine 3'-diphosphate 5'-triphosphate + H2O => H+ + Phosphate + Guanosine 3',5'-bis(diphosphate)  (cytosol)
   Genes: WP_082338196.1

40. Hydroxyethylthiazole kinase (HETZK), EC 2.7.1.50
   4-Methyl-5-(2-hydroxyethyl)-thiazole + ATP => 4-Methyl-5-(2-phosphoethyl)-thiazole + ADP + H+  (cytosol)

41. Thiamine-phosphate diphosphorylase (TMPPP), EC 2.5.1.3
   2-Methyl-4-amino-5-hydroxymethylpyrimidine diphosphate + 4-Methyl-5-(2-phosphoethyl)-thiazole + H+ => Diphosphate + Thiamin monophosphate  (cytosol)
   Genes: WP_053942640.1

42. Thiamine-phosphate kinase (TMPK), EC 2.7.4.16
   ATP + Thiamin monophosphate => ADP + Thiamine diphosphate  (cytosol)

43. Acidphosphatase (THMDP), EC 3.1.3.2
   2 H2O + Thiamine diphosphate => H+ + 2 Phosphate + Thiamin  (cytosol)

44. Hydroxymethylpyrimidine kinase (ATP) (HMPK1), EC 2.7.1.49
   4-Amino-5-hydroxymethyl-2-methylpyrimidine + ATP => 4-Amino-2-methyl-5-phosphomethylpyrimidine + ADP + H+  (cytosol)
   Genes: WP_053942640.1

45. Phosphomethylpyrimidine kinase (PMPK), EC 2.7.4.7
   4-Amino-2-methyl-5-phosphomethylpyrimidine + ATP => 2-Methyl-4-amino-5-hydroxymethylpyrimidine diphosphate + ADP  (cytosol)
   Genes: WP_053942640.1

46. 2-Methyl-4-amino-5-hydroxymethylpyrimidine diphosphatase (2MAHMP)
   2-Methyl-4-amino-5-hydroxymethylpyrimidine diphosphate + H2O => 4-Amino-2-methyl-5-phosphomethylpyrimidine + H+ + Phosphate  (cytosol)
   Genes: WP_053942285.1

47. NAD diphosphatase (NADDP), EC 3.6.1.9
   H2O + Nicotinamide adenine dinucleotide => AMP + 2 H+ + NMN  (cytosol)
   Genes: WP_053942505.1

48. Nicotinamide-nucleotide amidase (NMNDA), EC 3.5.1.42
   H2O + NMN => Ammonium + Nicotinate D-ribonucleotide  (cytosol)

49. NAD kinase (NADK), EC 2.7.1.23
   ATP + Nicotinamide adenine dinucleotide => ADP + H+ + Nicotinamide adenine dinucleotide phosphate  (cytosol)
   Genes: WP_053943402.1

50. NADP phosphatase (NADPPPS), EC 3.1.3.-
   H2O + Nicotinamide adenine dinucleotide phosphate => Nicotinamide adenine dinucleotide + Phosphate  (cytosol)

51. NAD synthase (nh3) (NADS1), EC 6.3.1.5
   ATP + Deamino-NAD+ + Ammonium => AMP + H+ + Nicotinamide adenine dinucleotide + Diphosphate  (cytosol)
   Genes: WP_053942482.1

52. Nicotinamidase (NNAM), EC 3.5.1.19
   H2O + Nicotinamide => Nicotinate + Ammonium  (cytosol)

53. Naphthoate synthase (NPHS), EC 4.1.3.36
   O-Succinylbenzoyl-CoA => Coenzyme A + 1,4-Dihydroxy-2-naphthoate  (cytosol)

54. Octanoate non-lipoylated apo domain ligase (OCTNLL)
   ATP + H+ + Octanoate (n-C8:0) => AMP + Octanoate (protein bound) + Diphosphate  (cytosol)

55. Lipoate synthase (LIPOS)
   [4Fe-4S] iron-sulfur cluster + 2 S-Adenosyl-L-methionine + H+ + Nicotinamide adenine dinucleotide + Octanoate (protein bound) => [2Fe-2S] iron-sulfur cluster + 2 5'-Deoxyadenosine + 2 Fe2+ + Lipoate (protein bound) + 2 L-Methionine + Nicotinamide adenine dinucleotide - reduced  (cytosol)

56. Biotin synthase (BTS5)
   [2Fe-2S] iron-sulfur cluster + S-Adenosyl-L-methionine + Dethiobiotin => [2Fe-1S] desulfurated iron-sulfur cluster + Biotin + 5'-Deoxyadenosine + H+ + L-Methionine  (cytosol)

57. ISC [2Fe-2S] regeneration (I2FE2SR)
   [2Fe-1S] desulfurated iron-sulfur cluster + IscS with bound sulfur + IscU scaffold protein => 4 H+ + IscS sulfur acceptor protein + IscU with bound [2Fe-2S] cluster  (cytosol)
   Genes: WP_019133929.1 and WP_053943031.1

58. ISC Cysteine desulfuration (ICYSDS)
   L-Cysteine + IscS sulfur acceptor protein => L-Alanine + IscS with bound sulfur  (cytosol)
   Genes: WP_053943031.1

59. ISC [2Fe-2S] Synthesis II (I2FE2SS2)
   Flavin adenine dinucleotide reduced + 2 Fe2+ + 2 IscS with bound sulfur + IscU with bound [2Fe-2S] cluster => Flavin adenine dinucleotide oxidized + 6 H+ + 2 IscS sulfur acceptor protein + IscU with two bound [2Fe-2S] clusters  (cytosol)
   Genes: WP_019133929.1 and WP_053943031.1

60. ISC [4Fe-4S] Reduction (I4FE4SR)
   Flavin adenine dinucleotide reduced + 2 H+ + IscU with two bound [2Fe-2S] clusters => Flavin adenine dinucleotide oxidized + IscU with bound [4Fe-4S] cluster  (cytosol)
   Genes: WP_019133929.1 and WP_053943031.1

61. ISC [4Fe-4S] Transfer (I4FE4ST)
   4 H+ + IscU with bound [4Fe-4S] cluster => [4Fe-4S] iron-sulfur cluster + IscU scaffold protein  (cytosol)
   Genes: WP_019133929.1 and WP_053943031.1

62. Iron-sulfur cluster damage (peroxide, spontaneous) (FESD1s)
   2 [4Fe-4S] iron-sulfur cluster + 2 H+ + Hydrogen peroxide => 2 [3Fe-4S] damaged iron-sulfur cluster + 2 Fe3+ + 2 H2O  (cytosol)
   Genes: none (spontaneous)

63. Iron-sulfur cluster repair (FESR)
   [3Fe-4S] damaged iron-sulfur cluster + Fe2+ => [4Fe-4S] iron-sulfur cluster  (cytosol)

64. ISC [2Fe-2S] Transfer (I2FE2ST)
   4 H+ + IscU with bound [2Fe-2S] cluster => [2Fe-2S] iron-sulfur cluster + IscU scaffold protein  (cytosol)
   Genes: WP_019133929.1 and WP_053943031.1

65. 5'-deoxyadenosine nuclosidase (5DOAN)
   5'-Deoxyadenosine + H2O => 5'-deoxyribose + Adenine  (cytosol)

66. Pantothenate kinase (PNTK), EC 2.7.1.33
   ATP + (R)-Pantothenate => D-4'-Phosphopantothenate + ADP + H+  (cytosol)
   Genes: WP_053943222.1

67. Phosphopantothenate-cysteine ligase (PPNCL2), EC 6.3.2.5
   D-4'-Phosphopantothenate + CTP + L-Cysteine => N-((R)-4-Phosphopantothenoyl)-L-cysteine + CMP + H+ + Diphosphate  (cytosol)
   Genes: WP_053943271.1

68. Phosphopantothenoylcysteine decarboxylase (PPCDC), EC 4.1.1.36
   N-((R)-4-Phosphopantothenoyl)-L-cysteine + H+ => CO2 + Pantetheine 4'-phosphate  (cytosol)
   Genes: WP_053943271.1

69. Pantetheine-phosphate adenylyltransferase (PTPATi), EC 2.7.7.3
   ATP + H+ + Pantetheine 4'-phosphate => Dephospho-CoA + Diphosphate  (cytosol)
   Genes: WP_053943282.1

70. Dephospho-CoA kinase (DPCOAK), EC 2.7.1.24
   ATP + Dephospho-CoA => ADP + Coenzyme A + H+  (cytosol)
   Genes: WP_053943125.1

71. Ribosylnicotinamide kinase (RNMK), EC 2.7.1.22
   ATP + N Ribosylnicotinamide C11H15N2O5 => ADP + H+ + NMN  (cytosol)
   Genes: WP_053942574.1

72. 4-Hydroxy-L-threonine kinase (4HTHRK), EC 2.7.1
   4-Hydroxy-L-threonine + ATP => ADP + H+ + O-Phospho-4-hydroxy-L-threonine  (cytosol)

73. 4-Hydroxy-L-threonine synthase (4HTHRS), EC 4.2.3.1
   H2O + O-Phospho-4-hydroxy-L-threonine => 4-Hydroxy-L-threonine + Phosphate  (cytosol)
   Genes: WP_053942236.1

74. Pyridoxal kinase (PYDXK), EC 2.7.1.35
   ATP + Pyridoxal => ADP + H+ + Pyridoxal 5'-phosphate  (cytosol)
   Genes: WP_053942948.1

75. Pyridoxal 5-phosphate phosphatase (PYDXPP), EC 3.1.3.74
   H2O + Pyridoxal 5'-phosphate => Phosphate + Pyridoxal  (cytosol)
   Genes: WP_053942285.1